AGORA2 Escherichia coli KTE47: Miscellaneous
Organism: Escherichia coli KTE47
14 reactions and 26 genes.

- ADP + beta-L-Aldose 1-phosphate ⇌ ADP-aldose + phosphate in the cytosol. ADP:alpha-D-aldose-1-phosphate adenylyltransferase, encoded by WP_001553355.1.
- Amide + H2O ⇌ R total + Ammonium in the cytosol. Amide hydrolase, encoded by A1S3_RS00270 or WP_001298411.1.
- 2,3-bisphosphonato-D-glycerate(5-) + ATP + H+ ⇌ ADP + Cyclic 2,3-bisphospho-D-glycerate + phosphate in the cytosol. cyclic 2,3-diphosphoglycerate synthase, encoded by WP_001219237.1 or A1S3_RS07230.
- L-arginine + Glyceraldehyde 3-phosphate ⇌ H+ + L-N2-(2-Carboxyethyl)arginine + phosphate in the cytosol. D-Glyceraldehyde 3-phosphate phosphatase, encoded by WP_001553484.1 or A1S3_RS04860.
- CO2 + H2O ⇌ H+ + Bicarbonate in the cytosol. Carboxylic Acid Dissociation (EC 4.2.1.1), encoded by WP_000651599.1 or A1S3_RS20450. MetaNetX MNXR2856.
- Peptidylproline-(Omega=0) ⇌ Peptidylproline-(Omega=180) in the cytosol. Peptidylproline Cis-Trans-Isomerase (EC 5.2.1.8), encoded by WP_000861334.1. Rhea 16240; KEGG R04273.
- N-Substituted-Aminoacyl-tRNA + H2O → N-Substituted-Amino-Acid + tRNA in the cytosol. Aminoacyl-tRNA Aminoacylhydrolase (EC 3.1.1.29), encoded by A1S3_RS01680. Rhea 54451; KEGG R04238.
- 2-Hydroxymethylnaphthalene + NAD+ ⇌ 2-Naphthaldehyde + H+ + NADH in the cytosol. alcohol:NAD+ oxidoreductase, encoded by A1S3_RS19025 or A1S3_RS02790 or A1S3_RS21760 or WP_001519241.1 or A1S3_RS14325 or A1S3_RS17610 or WP_001552574.1 or WP_001058802.1 or A1S3_RS13455.
- 1-Hydroxymethylnaphthalene + NAD+ ⇌ 1-Naphthaldehyde + H+ + NADH in the cytosol. alcohol:NAD+ oxidoreductase, encoded by A1S3_RS17610 or WP_001552574.1 or WP_001058802.1 or A1S3_RS13455 or A1S3_RS02790 or A1S3_RS19025 or A1S3_RS21760 or A1S3_RS14325 or WP_001519241.1.
- NAD+ + Peptide diphthamide ⇌ H+ + Nicotinamide + Peptide N-(ADP-D-ribosyl)diphthamide in the cytosol. NAD+:peptide-diphthamide N-(ADP-D-ribosyl)transferase, encoded by WP_001552365.1 or A1S3_RS21165.
- Primary alcohol + NAD+ ⇌ Aldehyde + H+ + NADH in the cytosol. primary_alcohol:NAD+ oxidoreductase, encoded by WP_001519241.1 or A1S3_RS14325 or A1S3_RS02790 or A1S3_RS19025 or A1S3_RS21760 or A1S3_RS13455 or A1S3_RS17610 or WP_001552574.1 or WP_001058802.1.
- [Acetyl-CoA carboxylase] phosphate + H2O ⇌ [Acetyl-CoA carboxylase] + H+ + phosphate in the cytosol. [Acetyl-CoA carboxylase] phosphate phosphohydrolase, encoded by WP_000482901.1.
- Hydrogen peroxide + methanol → formaldehyde + 2 H2O in the cytosol. Peroxidase (Multiple Substrates) (EC 1.11.1.21, 1.11.1.6, 1.11.1.7), encoded by (A1S3_RS00345 or A1S3_RS12565) or (WP_001552728.1 or A1S3_RS00345). Rhea 30694; KEGG R00602; MetaNetX MNXR103159.
- Secondary alcohol + NAD+ ⇌ H+ + Ketone + NADH in the cytosol. Secondary_alcohol:NAD+ oxidoreductase, encoded by WP_001519241.1 or A1S3_RS14325 or A1S3_RS19025 or A1S3_RS02790 or A1S3_RS21760 or A1S3_RS13455 or A1S3_RS17610 or WP_001552574.1 or WP_001058802.1.